Alternate Carbon Metabolism in Escherichia coli str. K-12 substr. MG1655
Subsystem of cys_ana (SBRG/MetPath), a genome-scale metabolic model of Escherichia coli str. K-12 substr. MG1655. It holds 195 reactions and 178 genes.

1. 3-hydroxycinnamate hydroxylase, EC 1.14.13.127
   3-hydroxycinnamic acid + H+ + Nicotinamide adenine dinucleotide - reduced + O2 => 2,3-dihydroxicinnamic acid + H2O + Nicotinamide adenine dinucleotide  (cytosol)
   Genes: mhpA [b0347]

2. 2,3-dihydroxycinnamate 1,2-dioxygenase, EC 1.13.11.16
   2,3-dihydroxicinnamic acid + O2 => H+ + 2-hydroxy-6-ketononatrienedioate  (cytosol)
   Genes: mhpB [b0348]

3. 2-hydroxy-6-ketononotrienedioate hydrolase, EC 3.7.1.14
   H2O + 2-hydroxy-6-ketononatrienedioate => Fumarate + H+ + 2-Oxopent-4-enoate  (cytosol)
   Genes: mhpC [b0349]

4. 2-oxopent-4-enoate hydratase, EC 4.2.1.80
   H2O + 2-Oxopent-4-enoate => 4-Hydroxy-2-oxopentanoate  (cytosol)
   Genes: mhpD [b0350]

5. 4-hydroxy-2-oxopentanoate aldolase, EC 4.1.2, 4.1.2.n4, 4.1.3.39
   4-Hydroxy-2-oxopentanoate => Acetaldehyde + Pyruvate  (cytosol)
   Genes: mhpE [b0352]

6. Aldehyde dehydrogenase (acetaldehyde, NAD), EC 1.2.1.3, 1.2.1.5
   Acetaldehyde + H2O + Nicotinamide adenine dinucleotide => Acetate + 2 H+ + Nicotinamide adenine dinucleotide - reduced  (cytosol)
   Genes: puuC [b1300]

7. Aldehyde dehydrogenase (acetaldehyde, NADP), EC 1.2.1.-, 1.2.1.4, 1.2.1.5
   Acetaldehyde + H2O + Nicotinamide adenine dinucleotide phosphate => Acetate + 2 H+ + Nicotinamide adenine dinucleotide phosphate - reduced  (cytosol)
   Genes: aldB [b3588]

8. 2-dehydro-3-deoxy-6-phosphogalactonate aldolase, EC 4.1.2.21, 4.1.2.55
   2-Dehydro-3-deoxy-D-galactonate 6-phosphate <=> Glyceraldehyde 3-phosphate + Pyruvate  (cytosol)
   Genes: dgoA [b4477]

9. Tagatose-bisphosphate aldolase, EC 4.1.2.40
   D-Tagatose 1,6-biphosphate <=> Dihydroxyacetone phosphate + Glyceraldehyde 3-phosphate  (cytosol)
   Genes: (kbaZ [b3132] and kbaY [b3137]) or (gatZ [b2095] and gatY [b2096])

10. L-fuculose 1-phosphate aldolase, EC 4.1.2.17
   L-Fuculose 1-phosphate <=> Dihydroxyacetone phosphate + L-Lactaldehyde  (cytosol)
   Genes: ygbL [b2738] or fucA [b2800]

11. Glycerol-3-phosphate dehydrogenase (NADP), EC 1.1.1.94
   Glycerol 3-phosphate + Nicotinamide adenine dinucleotide phosphate <=> Dihydroxyacetone phosphate + H+ + Nicotinamide adenine dinucleotide phosphate - reduced  (cytosol)
   Genes: gpsA [b3608]

12. Rhamnulose-1-phosphate aldolase, EC 4.1.2.19
   L-Rhamnulose 1-phosphate <=> Dihydroxyacetone phosphate + L-Lactaldehyde  (cytosol)
   Genes: rhaD [b3902]

13. Lactaldehyde dehydrogenase, EC 1.2.1.22
   H2O + L-Lactaldehyde + Nicotinamide adenine dinucleotide => 2 H+ + L-Lactate + Nicotinamide adenine dinucleotide - reduced  (cytosol)
   Genes: aldA [b1415]

14. Lacaldehyde reductase (S-propane-1,2-diol forming), EC 1.1.1.77
   H+ + L-Lactaldehyde + Nicotinamide adenine dinucleotide - reduced <=> (S)-Propane-1,2-diol + Nicotinamide adenine dinucleotide  (cytosol)
   Genes: fucO [b2799]

15. Methylisocitrate lyase, EC 4.1.3.30
   Methylisocitrate <=> Pyruvate + Succinate  (cytosol)
   Genes: prpB [b0331]

16. Propanoyl-CoA: succinate CoA-transferase, EC 2.8.3.1
   Propanoyl-CoA + Succinate => Propionate (n-C3:0) + Succinyl-CoA  (cytosol)
   Genes: scpC [b2920]

17. Acetate-CoA ligase (ADP-forming), EC 6.2.1.13
   ATP + Coenzyme A + Propionate (n-C3:0) => ADP + Phosphate + Propanoyl-CoA  (cytosol)
   Genes: acs [b4069]

18. 2-methylcitrate synthase, EC 2.3.3.5
   H2O + Oxaloacetate + Propanoyl-CoA => 2-Methylcitrate + Coenzyme A + H+  (cytosol)
   Genes: prpC [b0333]

19. 2-methylcitrate dehydratase, EC 4.2.1.79
   2-Methylcitrate => Cis-2-Methylaconitate + H2O  (cytosol)
   Genes: prpD [b0334]

20. 2-methylisocitrate dehydratase, EC 4.2.1.99
   Cis-2-Methylaconitate + H2O <=> Methylisocitrate  (cytosol)
   Genes: acnB [b0118]

21. Phosphate acetyltransferase, EC 2.3.1.222, 2.3.1.8
   Phosphate + Propanoyl-CoA => Coenzyme A + Propanoyl phosphate  (cytosol)
   Genes: pta [b2297]

22. Propionate kinase, EC 2.7.2.15
   ADP + Propanoyl phosphate <=> ATP + Propionate (n-C3:0)  (cytosol)
   Genes: tdcD [b3115]

23. Methylmalonyl-CoA mutase
   Succinyl-CoA => (S)-Methylmalonyl-CoA  (cytosol)
   Genes: scpA [b2917]

24. Methylmalonyl-CoA decarboxylase, EC 4.1.1.41, 4.1.1.9
   H+ + (S)-Methylmalonyl-CoA => CO2 + Propanoyl-CoA  (cytosol)
   Genes: scpB [b2919]

25. 3-(3-hydroxy-phenyl)propionate hydroxylase, EC 1.14.13.127
   3-(3-hydroxy-phenyl)propionate + H+ + Nicotinamide adenine dinucleotide - reduced + O2 => 3-(2,3-Dihydroxyphenyl)propanoate + H2O + Nicotinamide adenine dinucleotide  (cytosol)
   Genes: mhpA [b0347]

26. 2,3-dihydroxypheylpropionate 1,2-dioxygenase, EC 1.13.11.16
   3-(2,3-Dihydroxyphenyl)propanoate + O2 => H+ + 2-Hydroxy-6-oxonona-2,4-diene-1,9-dioate  (cytosol)
   Genes: mhpB [b0348]

27. 2-hydroxy-6-ketonona-2,4-dienedioic acid hydrolase, EC 3.7.1.14
   H2O + 2-Hydroxy-6-oxonona-2,4-diene-1,9-dioate => H+ + 2-Oxopent-4-enoate + Succinate  (cytosol)
   Genes: mhpC [b0349]

28. Arabinose-5-phosphate isomerase, EC 5.3.1.13
   D-Ribulose 5-phosphate <=> D-Arabinose 5-phosphate  (cytosol)
   Genes: kdsD [b3197] or gutQ [b2708]

29. Alpha-amylase
   1,4-alpha-D-glucan => Maltohexaose  (cytosol)
   Genes: amyA [b1927]

30. Amylomaltase (maltohexaose), EC 2.4.1.25
   Maltose + Maltohexaose => D-Glucose + Maltoheptaose  (cytosol)
   Genes: malQ [b3416]

31. D-glucose O-acetyltransferase, EC 2.3.1.79
   Acetyl-CoA + D-Glucose <=> 6-Acetyl-D-glucose + Coenzyme A  (cytosol)
   Genes: maa [b0459]

32. Xylose isomerase, EC 5.3.1.5
   D-Glucose <=> D-Fructose  (cytosol)
   Genes: xylA [b3565]

33. Hexokinase (D-fructose:ATP), EC 2.7.1.1, 2.7.1.4
   ATP + D-Fructose => ADP + D-Fructose 6-phosphate + H+  (cytosol)
   Genes: mak [b0394]

34. Allulose 6-phosphate epimerase, EC 5.1.3, 5.1.3.-
   Allulose 6-phosphate <=> D-Fructose 6-phosphate  (cytosol)
   Genes: alsE [b4085]

35. D-fructose 6-phosphate phosphatase
   D-Fructose 6-phosphate + H2O => D-Fructose + Phosphate  (cytosol)
   Genes: ybiV [b0822]

36. Mannitol-1-phosphate 5-dehydrogenase, EC 1.1.1.17
   D-Mannitol 1-phosphate + Nicotinamide adenine dinucleotide <=> D-Fructose 6-phosphate + H+ + Nicotinamide adenine dinucleotide - reduced  (cytosol)
   Genes: mtlD [b3600]

37. Mannose-6-phosphate isomerase, EC 5.3.1.8
   D-Mannose 6-phosphate <=> D-Fructose 6-phosphate  (cytosol)
   Genes: manA [b1613]

38. Sorbitol-6-phosphate dehydrogenase, EC 1.1.1.140
   Nicotinamide adenine dinucleotide + D-Sorbitol 6-phosphate <=> D-Fructose 6-phosphate + H+ + Nicotinamide adenine dinucleotide - reduced  (cytosol)
   Genes: srlD [b2705]

39. Maltodextrin glucosidase (maltoheptaose), EC 3.2.1.20
   H2O + Maltoheptaose => D-Glucose + Maltohexaose  (cytosol)
   Genes: malZ [b0403]

40. Maltodextrin glucosidase (maltohexaose), EC 3.2.1.20
   H2O + Maltohexaose => D-Glucose + Maltopentaose  (cytosol)
   Genes: malZ [b0403]

41. Amylomaltase (maltopentaose), EC 2.4.1.25
   Maltose + Maltopentaose => D-Glucose + Maltohexaose  (cytosol)
   Genes: malQ [b3416]

42. Maltodextrin phosphorylase (maltohexaose), EC 2.4.1.1
   Maltohexaose + Phosphate <=> D-Glucose 1-phosphate + Maltopentaose  (cytosol)
   Genes: malP [b3417]

43. Maltodextrin phosphorylase (maltopentaose), EC 2.4.1.1
   Maltopentaose + Phosphate <=> D-Glucose 1-phosphate + Maltotetraose  (cytosol)
   Genes: malP [b3417]

44. Maltodextrin phosphorylase (maltoheptaose), EC 2.4.1.1
   Maltoheptaose + Phosphate <=> D-Glucose 1-phosphate + Maltohexaose  (cytosol)
   Genes: malP [b3417]

45. Phosphoglucomutase, EC 5.4.2.2, 5.4.2.5, 5.4.2.8
   D-Glucose 1-phosphate <=> D-Glucose 6-phosphate  (cytosol)
   Genes: yqaB [b2690] or pgm [b0688]

46. Fructoselysine phosphate deglycase
   Fructoselysine Phosphate + H2O <=> D-Glucose 6-phosphate + L-Lysine  (cytosol)
   Genes: frlB [b3371]

47. Alpha,alpha-trehalose-phosphate synthase (UDP-forming), EC 2.4.1.15
   D-Glucose 6-phosphate + UDPglucose => H+ + Alpha,alpha'-Trehalose 6-phosphate + UDP  (cytosol)
   Genes: otsA [b1896]

48. Trehalose-6-phosphate hydrolase, EC 3.2.1.122, 3.2.1.93
   H2O + Alpha,alpha'-Trehalose 6-phosphate => D-Glucose 6-phosphate + D-Glucose  (cytosol)
   Genes: treC [b4239]

49. Trehalose-phosphatase, EC 3.1.3.12
   H2O + Alpha,alpha'-Trehalose 6-phosphate => Phosphate + Trehalose  (cytosol)
   Genes: otsB [b1897]

50. Alpha,alpha-trehalase, EC 3.2.1.28
   H2O + Trehalose => 2 D-Glucose  (cytosol)
   Genes: treF [b3519]

51. UDPglucose--hexose-1-phosphate uridylyltransferase, EC 2.7.7.12
   Alpha-D-Galactose 1-phosphate + UDPglucose <=> D-Glucose 1-phosphate + UDPgalactose  (cytosol)
   Genes: galT [b0758]

52. UDPglucose 4-epimerase, EC 5.1.3.2
   UDPglucose <=> UDPgalactose  (cytosol)
   Genes: galE [b0759]

53. Amylomaltase (maltotetraose), EC 2.4.1.25
   Maltose + Maltotetraose => D-Glucose + Maltopentaose  (cytosol)
   Genes: malQ [b3416]

54. Maltodextrin glucosidase (maltopentaose), EC 3.2.1.20, 3.2.1.74
   H2O + Maltopentaose => D-Glucose + Maltotetraose  (cytosol)
   Genes: malZ [b0403]

55. Maltodextrin glucosidase (maltotetraose)
   H2O + Maltotetraose => D-Glucose + Maltotriose  (cytosol)
   Genes: malZ [b0403]

56. Amylomaltase (maltotriose), EC 2.4.1.25
   Maltose + Maltotriose => D-Glucose + Maltotetraose  (cytosol)
   Genes: malQ [b3416]

57. Maltodextrin glucosidase (maltotriose), EC 3.2.1.20
   H2O + Maltotriose => D-Glucose + Maltose  (cytosol)
   Genes: malZ [b0403]

58. Maltose O-acetyltransferase, EC 2.3.1.79
   Acetyl-CoA + Maltose <=> Acetyl-maltose + Coenzyme A  (cytosol)
   Genes: maa [b0459]

59. Alpha-amylase (periplasm)
   1,4-alpha-D-glucan => Maltohexaose  (periplasm)
   Genes: malS [b3571]

60. Arbutin 6-phosphate glucohydrolase, EC 3.2.1.86
   Arbutin 6-phosphate + H2O => D-Glucose 6-phosphate + Hydroquinone  (cytosol)
   Genes: bglA [b2901]

61. N-acetylmuramate 6-phosphate hydrolase, EC 4.2.1.126
   N-acetylmuramate 6-phosphate + H2O => N-Acetyl-D-glucosamine 6-phosphate + D-Lactate  (cytosol)
   Genes: murQ [b2428]

62. N-acetylglucosamine-6-phosphate deacetylase, EC 3.5.1.25
   N-Acetyl-D-glucosamine 6-phosphate + H2O => Acetate + D-Glucosamine 6-phosphate  (cytosol)
   Genes: nagA [b0677]

63. Glucosamine-6-phosphate deaminase, EC 3.5.99.6
   D-Glucosamine 6-phosphate + H2O => D-Fructose 6-phosphate + Ammonium  (cytosol)
   Genes: nagB [b0678]

64. N-acetylmannosamine 6-phosphate epimerase, EC 5.1.3.9
   N-Acetyl-D-mannosamine 6-phosphate <=> N-Acetyl-D-glucosamine 6-phosphate  (cytosol)
   Genes: nanE [b3223]

65. N-Acetylneuraminate lyase, EC 4.1.3.3
   N-Acetylneuraminate => N-Acetyl-D-mannosamine + Pyruvate  (cytosol)
   Genes: nanA [b3225]

66. N-acetyl-D-mannosamine kinase, EC 2.7.1.60
   N-Acetyl-D-mannosamine + ATP => N-Acetyl-D-mannosamine 6-phosphate + ADP + H+  (cytosol)
   Genes: nanK [b3222]

67. Adenosine hydrolase, EC 3.2.2.1, 3.2.2.7, 3.2.2.8
   Adenosine + H2O => Adenine + D-Ribose  (cytosol)
   Genes: rihC [b0030]

68. Ribokinase, EC 2.7.1.15
   ATP + D-Ribose => ADP + H+ + Alpha-D-Ribose 5-phosphate  (cytosol)
   Genes: rbsK [b3752]

69. Phosphopentomutase, EC 5.4.2, 5.4.2.2, 5.4.2.7
   Alpha-D-Ribose 1-phosphate <=> Alpha-D-Ribose 5-phosphate  (cytosol)
   Genes: yhfW [b3380] or deoB [b4383]

70. Ribose 5-phosphate phosphatase
   H2O + Alpha-D-Ribose 5-phosphate => Phosphate + D-Ribose  (cytosol)
   Genes: ybiV [b0822]

71. Alcohol dehydrogenase (glycerol), EC 1.1.1.21, 1.1.1.72
   D-Glyceraldehyde + H+ + Nicotinamide adenine dinucleotide - reduced <=> Glycerol + Nicotinamide adenine dinucleotide  (cytosol)
   Genes: frmA [b0356]

72. Glycerol dehydrogenase, EC 1.1.1.6
   Glycerol + Nicotinamide adenine dinucleotide => Dihydroxyacetone + H+ + Nicotinamide adenine dinucleotide - reduced  (cytosol)
   Genes: gldA [b3945]

73. Dihydroxyacetone phosphotransferase, EC 2.7.1.121
   Dihydroxyacetone + Phosphoenolpyruvate => Dihydroxyacetone phosphate + Pyruvate  (cytosol)
   Genes: dhaK [b1200] and dhaL [b1199] and dhaM [b1198] and ptsH [b2415] and ptsI [b2416]

74. Glycerol kinase, EC 2.7.1.30
   ATP + Glycerol => ADP + Glycerol 3-phosphate + H+  (cytosol)
   Genes: glpK [b3926]

75. Glycerol-3-phosphatase, EC 3.1.3.2, 3.1.3.21
   Glycerol 3-phosphate + H2O => Glycerol + Phosphate  (cytosol)
   Genes: ybiV [b0822]

76. Aldehyde dehydrogenase (phenylacetaldehyde, NAD), EC 1.2.1.39, 1.2.1.5
   H2O + Nicotinamide adenine dinucleotide + Phenylacetaldehyde <=> 2 H+ + Nicotinamide adenine dinucleotide - reduced + Phenylacetic acid  (cytosol)
   Genes: feaB [b1385]

77. Phenylacetate-CoA ligase, EC 6.2.1.30
   ATP + Coenzyme A + Phenylacetic acid => AMP + Phenylacetyl-CoA + Diphosphate  (cytosol)
   Genes: paaK [b1398]

78. Ring 1,2-phenylacetyl-CoA epoxidase (NADPH)
   H+ + Nicotinamide adenine dinucleotide phosphate - reduced + O2 + Phenylacetyl-CoA => H2O + Nicotinamide adenine dinucleotide phosphate + Ring 1,2-epoxyphenylacetyl-CoA  (cytosol)
   Genes: paaA [b1388] and paaB [b1389] and paaC [b1390] and paaD [b1391] and paaE [b1392]

79. Ring 1,2-epoxyphenylacetyl-CoA isomerase (oxepin-CoA forming)
   Ring 1,2-epoxyphenylacetyl-CoA <=> 2-oxepin-2(3H)-ylideneacetyl-CoA  (cytosol)
   Genes: paaG [b1394]

80. Oxepin-CoA hydrolase/ 3-oxo-5,6-dehydrosuberyl-CoA semialdehyde dehydrogenase (NADP+)
   2-oxepin-2(3H)-ylideneacetyl-CoA + 2 H2O + Nicotinamide adenine dinucleotide phosphate => 3-oxo-5,6-dehydrosuberyl-CoA + 2 H+ + Nicotinamide adenine dinucleotide phosphate - reduced  (cytosol)
   Genes: paaZ [b1387]

81. 3-oxo-5,6-dehydrosuberyl-CoA thiolase, EC 2.3.1.223
   3-oxo-5,6-dehydrosuberyl-CoA + Coenzyme A => 2,3-dehydroadipyl-CoA + Acetyl-CoA  (cytosol)
   Genes: paaG [b1394] and paaJ [b1397]

82. 2,3-dehydroadipyl-CoA hydratase, EC 4.2.1.17
   2,3-dehydroadipyl-CoA + H2O <=> (3S)-3-Hydroxyadipyl-CoA  (cytosol)
   Genes: paaF [b1393]

83. 3-hydroxyadipyl-CoA dehydrogenase (NAD+), EC 1.1.1.157, 1.1.1.35
   (3S)-3-Hydroxyadipyl-CoA + Nicotinamide adenine dinucleotide <=> H+ + Nicotinamide adenine dinucleotide - reduced + 3-Oxoadipyl-CoA  (cytosol)
   Genes: paaH [b1395]

84. 3-oxoadipyl-CoA thiolase, EC 2.3.1.16, 2.3.1.174
   Coenzyme A + 3-Oxoadipyl-CoA => Acetyl-CoA + Succinyl-CoA  (cytosol)
   Genes: paaJ [b1397]

85. Acetyl-CoA:acetoacetyl-CoA transferase, EC 2.8.3.8, 2.8.3.9
   Acetoacetate + Acetyl-CoA => Acetoacetyl-CoA + Acetate  (cytosol)
   Genes: atoD [b2221] and atoA [b2222]

86. Acetyl-CoA:butyrate-CoA transferase, EC 2.8.3.8
   Acetyl-CoA + Butyrate (n-C4:0) => Acetate + Butanoyl-CoA  (cytosol)
   Genes: atoD [b2221] and atoA [b2222]

87. Acetyl-CoA:hexanoate-CoA transferase, EC 2.8.3.8
   Acetyl-CoA + Hexanoate (n-C6:0) => Acetate + Hexanoyl-CoA (n-C6:0CoA)  (cytosol)
   Genes: atoD [b2221] and atoA [b2222]

88. Aldehyde dehydrogenase (propanal, NADP)
   H2O + Nicotinamide adenine dinucleotide phosphate + Propanal => 2 H+ + Nicotinamide adenine dinucleotide phosphate - reduced + Propionate (n-C3:0)  (cytosol)
   Genes: aldB [b3588]

89. Aldehyde dehydrogenase (butanal, NAD)
   Butanal + H2O + Nicotinamide adenine dinucleotide => Butyrate (n-C4:0) + 2 H+ + Nicotinamide adenine dinucleotide - reduced  (cytosol)

90. Allose kinase, EC 2.7.1.55
   D-Allose + ATP => ADP + D-Allose 6-phosphate + H+  (cytosol)
   Genes: alsK [b4084]

91. Allose 6-phosphate isomerase, EC 5.3.1.6
   D-Allose 6-phosphate <=> Allulose 6-phosphate  (cytosol)
   Genes: rpiB [b4090]

92. Allantoate amidohydrolase, EC 3.5.3.9
   Allantoate + 2 H+ + 2 H2O => CO2 + 2 Ammonium + (-)-Ureidoglycolate  (cytosol)
   Genes: allC [b0516]

93. Ureidoglycolate dehydrogenase, EC 1.1.1.154, 1.1.1.350
   Nicotinamide adenine dinucleotide + (-)-Ureidoglycolate => H+ + Nicotinamide adenine dinucleotide - reduced + Oxalureate  (cytosol)
   Genes: allD [b0517]

94. Altronate hydrolase, EC 4.2.1.7
   D-Altronate => 2-Dehydro-3-deoxy-D-gluconate + H2O  (cytosol)
   Genes: uxaA [b3091]

95. 2-dehydro-3-deoxygluconokinase, EC 2.7.1.178, 2.7.1.45
   2-Dehydro-3-deoxy-D-gluconate + ATP => 2-Dehydro-3-deoxy-D-gluconate 6-phosphate + ADP + H+  (cytosol)
   Genes: kdgK [b3526]

96. L-arabinose isomerase, EC 5.3.1.4, 5.3.1.5
   L-Arabinose <=> L-Ribulose  (cytosol)
   Genes: araA [b0062]

97. L-ribulokinase (L-ribulose), EC 2.7.1.16
   ATP + L-Ribulose => ADP + H+ + L-Ribulose 5-phosphate  (cytosol)
   Genes: araB [b0063]

98. L-ribulose-phosphate 4-epimerase, EC 5.1.3.4
   L-Ribulose 5-phosphate <=> D-Xylulose 5-phosphate  (cytosol)
   Genes: ulaF [b4198] or sgbE [b3583] or araD [b0061]

99. L-ascorbate 6-phosphate lactonase, EC 3.1.1, 3.1.1.-
   L-ascorbate-6-phosphate + H2O => 3-keto-L-gulonate-6-phosphate + H+  (cytosol)
   Genes: ulaG [b4192]

100. 3-keto-L-gulonate 6-phosphate decarboxylase, EC 4.1.1.85
   3-keto-L-gulonate-6-phosphate + H+ => CO2 + L-Xylulose 5-phosphate  (cytosol)
   Genes: ulaD [b4196] or sgbH [b3581]

101. L-xylulose 5-phosphate 3-epimerase, EC 5.-.-.-, 5.1.3.22
   L-Xylulose 5-phosphate => L-Ribulose 5-phosphate  (cytosol)
   Genes: ulaE [b4197]

102. Cinnamate dioxygenase, EC 1.14.12.19
   Trans-Cinnamate + H+ + Nicotinamide adenine dinucleotide - reduced + O2 => Cis-3-(3-carboxyethenyl)-3,5-cyclohexadiene-1,2-diol + Nicotinamide adenine dinucleotide  (cytosol)
   Genes: hcaE [b2538] and hcaF [b2539] and hcaC [b2540] and hcaD [b2542]

103. 2,3-dihydroxycinnamate dehydrogenase, EC 1.3.1.87
   Cis-3-(3-carboxyethenyl)-3,5-cyclohexadiene-1,2-diol + Nicotinamide adenine dinucleotide => 2,3-dihydroxicinnamic acid + H+ + Nicotinamide adenine dinucleotide - reduced  (cytosol)
   Genes: hcaB [b2541]

104. Cytidine hydrolase, EC 3.2.2.3, 3.2.2.8
   Cytidine + H2O => Cytosine + D-Ribose  (cytosol)
   Genes: rihB [b2162] or rihA [b0651] or rihC [b0030]

105. 2,3-diaminopropionate amonnia lyase, EC 4.3.1.15
   2,3-diaminopropionate + H2O => 2 Ammonium + Pyruvate  (cytosol)
   Genes: ygeX [b2871]

106. Diacetylchitobiose-6-phosphate hydrolase
   Diacetylchitobiose-6-phosphate + H2O => N-Acetyl-D-glucosamine + N-Acetyl-D-glucosamine 6-phosphate  (cytosol)
   Genes: chbF [b1734]

107. Dihydropteridine reductase, EC 1.5.1.34
   6,7-Dihydropteridine + 3 H+ + Nicotinamide adenine dinucleotide phosphate - reduced => Nicotinamide adenine dinucleotide phosphate + 5,6,7,8-tetrahydropteridine  (cytosol)
   Genes: nfsB [b0578] Closed in the default model.

108. Dihydropteridine reductase (NADH), EC 1.5.1.34
   6,7-Dihydropteridine + 3 H+ + Nicotinamide adenine dinucleotide - reduced => Nicotinamide adenine dinucleotide + 5,6,7,8-tetrahydropteridine  (cytosol)
   Genes: nfsB [b0578] Closed in the default model.

109. 2,5-diketo-D-gluconate reductase
   2,5-diketo-D-gluconate + H+ + Nicotinamide adenine dinucleotide phosphate - reduced => 2-Dehydro-L-gulonate + Nicotinamide adenine dinucleotide phosphate  (cytosol)
   Genes: dkgB [b0207] or dkgA [b3012]

110. 2-Dehydro-L-gulonate reductase to gluconate (NADH)
   2-Dehydro-L-gulonate + H+ + Nicotinamide adenine dinucleotide - reduced => D-Gluconate + Nicotinamide adenine dinucleotide  (cytosol)
   Genes: ghrB [b3553]

111. 5-dehydro-D-gluconate reductase, EC 1.1.1, 1.1.1.69
   5-Dehydro-D-gluconate + H+ + Nicotinamide adenine dinucleotide phosphate - reduced <=> D-Gluconate + Nicotinamide adenine dinucleotide phosphate  (cytosol)
   Genes: idnO [b4266]

112. Gluconokinase, EC 2.7.1.12
   ATP + D-Gluconate => 6-Phospho-D-gluconate + ADP + H+  (cytosol)
   Genes: idnK [b4268] or gntK [b3437]

113. 2-Dehydro-L-gulonate reductase to gluconate (NADPH)
   2-Dehydro-L-gulonate + H+ + Nicotinamide adenine dinucleotide phosphate - reduced => D-Gluconate + Nicotinamide adenine dinucleotide phosphate  (cytosol)
   Genes: ghrB [b3553]

114. 2-dehydro-L-gulonate reductase (NADH)
   2-Dehydro-L-gulonate + H+ + Nicotinamide adenine dinucleotide - reduced => L-Idonate + Nicotinamide adenine dinucleotide  (cytosol)
   Genes: ghrB [b3553]

115. L-idonate 5-dehydrogenase, EC 1.1.1.264, 1.1.1.366
   5-Dehydro-D-gluconate + H+ + Nicotinamide adenine dinucleotide - reduced <=> L-Idonate + Nicotinamide adenine dinucleotide  (cytosol)
   Genes: idnD [b4267]

116. 2-dehydro-L-gulonate reductase (NADPH)
   2-Dehydro-L-gulonate + H+ + Nicotinamide adenine dinucleotide phosphate - reduced => L-Idonate + Nicotinamide adenine dinucleotide phosphate  (cytosol)
   Genes: ghrB [b3553]

117. 2,5-diketo-D-gluconate reductase (NADH)
   2,5-diketo-D-gluconate + H+ + Nicotinamide adenine dinucleotide - reduced => 5-Dehydro-D-gluconate + Nicotinamide adenine dinucleotide  (cytosol)
   Genes: ghrB [b3553]

118. L-indonate 5-dehydrogenase (NADP), EC 1.1.1.264
   5-Dehydro-D-gluconate + H+ + Nicotinamide adenine dinucleotide phosphate - reduced => L-Idonate + Nicotinamide adenine dinucleotide phosphate  (cytosol)
   Genes: idnD [b4267]

119. 2,5-diketo-D-gluconate reductase (NADPH), EC 1.1.1, 1.1.1.215
   2,5-diketo-D-gluconate + H+ + Nicotinamide adenine dinucleotide phosphate - reduced => 5-Dehydro-D-gluconate + Nicotinamide adenine dinucleotide phosphate  (cytosol)
   Genes: ghrB [b3553]

120. 2,3 dioxo-L-gulonate reductase, EC 1.1.1.130
   2,3-Dioxo-L-gulonate + H+ + Nicotinamide adenine dinucleotide - reduced => 3-Dehydro-L-gulonate + Nicotinamide adenine dinucleotide  (cytosol)
   Genes: yiaK [b3575]

121. 3-keto-L-gulonate kinase, EC 2.7.1.53
   3-Dehydro-L-gulonate + ATP => 3-keto-L-gulonate-6-phosphate + ADP + H+  (cytosol)
   Genes: lyxK [b3580]

122. D(-)-tartrate dehydratase, EC 4.2.1.81
   D-tartrate => H2O + Oxaloacetate  (cytosol)
   Genes: fumB [b4122]

123. L-fucose isomerase, EC 5.3.1.3
   L-Fucose <=> L-fuculose  (cytosol)
   Genes: fucI [b2802]

124. L-fuculokinase, EC 2.7.1.51
   ATP + L-fuculose => ADP + L-Fuculose 1-phosphate + H+  (cytosol)
   Genes: fucK [b2803]

125. Beta-fructofuranosidase, EC 3.2.1.26
   H2O + Sucrose 6-phosphate => D-Fructose + D-Glucose 6-phosphate  (cytosol)

126. Fructose-1-phosphate kinase, EC 2.7.1.56
   ATP + D-Fructose 1-phosphate => ADP + D-Fructose 1,6-bisphosphate + H+  (cytosol)
   Genes: fruK [b2168]

127. Fructoselysine 3-epimerase
   Psicoselysine <=> Fructoselysine  (cytosol)
   Genes: frlC [b4474]

128. Fructoselysine Kinase
   ATP + Fructoselysine => ADP + Fructoselysine Phosphate + H+  (cytosol)
   Genes: frlD [b3374]

129. Glycerol-2-phosphate phosphatase, EC 3.1.3.19
   Glycerol 2-phosphate + H2O => Glycerol + Phosphate  (cytosol)
   Genes: suhB [b2533]

130. Glycerol 2-phosphate phosphatase (periplasmic), EC 3.1.3.19
   Glycerol 2-phosphate + H2O => Glycerol + Phosphate  (periplasm)
   Genes: aphA [b4055]

131. Galactarate dehydratase, EC 4.2.1.42
   D-Galactarate => 5-Dehydro-4-deoxy-D-glucarate + H2O  (cytosol)
   Genes: garD [b3128]

132. 5-dehydro-4-deoxyglucarate aldolase, EC 4.1.2.20
   5-Dehydro-4-deoxy-D-glucarate => 2-Hydroxy-3-oxopropanoate + Pyruvate  (cytosol)
   Genes: garL [b3126]

133. Hydroxypyruvate isomerase, EC 5.3.1.22
   Hydroxypyruvate <=> 2-Hydroxy-3-oxopropanoate  (cytosol)
   Genes: hyi [b0508]

134. Tartronate semialdehyde reductase, EC 1.1.1, 1.1.1.60
   2-Hydroxy-3-oxopropanoate + H+ + Nicotinamide adenine dinucleotide - reduced <=> (R)-Glycerate + Nicotinamide adenine dinucleotide  (cytosol)
   Genes: glxR [b0509] or garR [b3125]

135. L-galactonate oxidoreductase, EC 1.1.1.
   L-Galactonate + Nicotinamide adenine dinucleotide => H+ + Nicotinamide adenine dinucleotide - reduced + D-Tagaturonate  (cytosol)
   Genes: lgoD [b4358]

136. Glucuronate isomerase (D-galacturonate), EC 5.3.1.12
   D-Galacturonate <=> D-Tagaturonate  (cytosol)
   Genes: uxaC [b3092]

137. Tagaturonate reductase, EC 1.1.1.58
   D-Altronate + Nicotinamide adenine dinucleotide <=> H+ + Nicotinamide adenine dinucleotide - reduced + D-Tagaturonate  (cytosol)
   Genes: uxaB [b1521]

138. Galactonate dehydratase, EC 4.2.1.140, 4.2.1.6
   D-Galactonate => 2-Dehydro-3-deoxy-D-galactonate + H2O  (cytosol)
   Genes: dgoD [b4478]

139. 2-dehydro-3-deoxygalactonokinase, EC 2.7.1.178, 2.7.1.58
   2-Dehydro-3-deoxy-D-galactonate + ATP => 2-Dehydro-3-deoxy-D-galactonate 6-phosphate + ADP + H+  (cytosol)
   Genes: dgoK [b3693]

140. Aldose-1-epimerase, EC 5.1.3.3
   Beta D-Galactose => D-Galactose  (periplasm)
   Genes: galM [b0756]

141. A-galactosidase (melibiose), EC 3.2.1.22
   H2O + Melibiose => D-Galactose + D-Glucose  (cytosol)
   Genes: melA [b4119]

142. Galactokinase, EC 2.7.1.6
   ATP + D-Galactose <=> ADP + Alpha-D-Galactose 1-phosphate + H+  (cytosol)
   Genes: wcaK [b2045] or galK [b0757]

143. Glucarate dehydratase, EC 4.2.1.40
   D-Glucarate => 5-Dehydro-4-deoxy-D-glucarate + H2O  (cytosol)
   Genes: gudX [b2788] or gudD [b2787]

144. Galactitol-1-phosphate dehydrogenase, EC 1.1.1.251, 1.1.1.
   Galactitol 1-phosphate + Nicotinamide adenine dinucleotide <=> H+ + Nicotinamide adenine dinucleotide - reduced + D-Tagatose 6-phosphate  (cytosol)
   Genes: gatD [b2091]

145. Phosphofructokinase, EC 2.7.1.11, 2.7.1.144, 2.7.1.56
   ATP + D-Tagatose 6-phosphate => ADP + H+ + D-Tagatose 1,6-biphosphate  (cytosol)
   Genes: pfkA [b3916]

146. Glucuronate isomerase (D-glucuronate), EC 5.3.1.12
   D-Glucuronate <=> D-Fructuronate  (cytosol)
   Genes: uxaC [b3092]

147. Mannonate oxidoreductase, EC 1.1.1.57
   D-Mannonate + Nicotinamide adenine dinucleotide <=> D-Fructuronate + H+ + Nicotinamide adenine dinucleotide - reduced  (cytosol)
   Genes: uxuB [b4323]

148. Hydroxypyruvate reductase (NADH), EC 1.1.1.26, 1.1.1.29, 1.1.1.81
   H+ + Hydroxypyruvate + Nicotinamide adenine dinucleotide - reduced => (R)-Glycerate + Nicotinamide adenine dinucleotide  (cytosol)
   Genes: ghrA [b1033] or ghrB [b3553]

149. Hydroxypyruvate reductase (NADPH), EC 1.1.1, 1.1.1.79, 1.1.1.81
   H+ + Hydroxypyruvate + Nicotinamide adenine dinucleotide phosphate - reduced => (R)-Glycerate + Nicotinamide adenine dinucleotide phosphate  (cytosol)
   Genes: ghrA [b1033] or ghrB [b3553]

150. B-galactosidase, EC 3.2.1.108, 3.2.1.23
   H2O + Lactose => D-Galactose + D-Glucose  (cytosol)
   Genes: lacZ [b0344]

151. B-galactosidase, EC 3.2.1.108, 3.2.1.23
   H2O + Lactose => D-Galactose + D-Glucose  (periplasm)
   Genes: bglX [b2132]

152. Lyxose isomerase, EC 5.3.1.-
   L-Lyxose => L-Xylulose  (cytosol)
   Genes: rhaA [b3903]

153. L-xylulokinase, EC 2.7.1.53
   ATP + L-Xylulose => ADP + H+ + L-Xylulose 5-phosphate  (cytosol)
   Genes: araB [b0063] or lyxK [b3580]

154. Malate decarboxylating oxidoreductase (decarboxylating), EC 1.1.1.83
   D-Malate + Nicotinamide adenine dinucleotide => CO2 + Nicotinamide adenine dinucleotide - reduced + Pyruvate  (cytosol)
   Genes: dmlA [b1800]

155. 2-O-alpha-mannosyl-6-phosphate-D-glycerate hydrolase, EC 3.2.1.170
   H2O + 2(alpha-D-Mannosyl-6-phosphate)-D-glycerate => (R)-Glycerate + D-Mannose 6-phosphate  (cytosol)
   Genes: mngB [b0732]

156. Mannose 6-phosphate phosphatase
   H2O + D-Mannose 6-phosphate => D-Mannose + Phosphate  (cytosol)
   Genes: ybiV [b0822]

157. Hexokinase (D-mannose:ATP), EC 2.7.1.1, 2.7.1.7
   ATP + D-Mannose => ADP + H+ + D-Mannose 6-phosphate  (cytosol)

158. Phosphomannomutase, EC 5.4.2.8
   D-Mannose 1-phosphate <=> D-Mannose 6-phosphate  (cytosol)
   Genes: cpsG [b2048]

159. D-mannonate hydrolyase, EC 4.2.1.8
   D-Mannonate => 2-Dehydro-3-deoxy-D-gluconate + H2O  (cytosol)
   Genes: uxuA [b4322]

160. 2-Oxobutanoate formate lyase, EC 2.3.1, 2.3.1.54
   2-Oxobutanoate + Coenzyme A => Formate + Propanoyl-CoA  (cytosol)
   Genes: ((pflA [b0902] and pflB [b0903]) and grcA [b2579]) or (pflA [b0902] and pflB [b0903]) or (pflA [b0902] and tdcE [b3114])

161. Formyl-CoA Transferase, EC 2.8.3.16
   Formyl-CoA + Oxalate <=> Formate + Oxalyl-CoA  (cytosol)
   Genes: frc [b2374]

162. Oxalyl-CoA decarboxylase, EC 4.1.1.8
   H+ + Oxalyl-CoA => CO2 + Formyl-CoA  (cytosol)
   Genes: oxc [b2373]

163. Phosphoglycolate phosphatase, EC 3.1.3.18
   2-Phosphoglycolate + H2O => Glycolate + Phosphate  (cytosol)
   Genes: gph [b3385]

164. Glycolate oxidase
   Glycolate + Ubiquinone-8 => Glyoxylate + Ubiquinol-8  (cytosol)
   Genes: glcD [b2979] and glcF [b4467] and glcE [b4468]

165. Glycolate oxidase
   Glycolate + Menaquinone 8 => Glyoxylate + Menaquinol 8  (cytosol)
   Genes: glcD [b2979] and glcF [b4467] and glcE [b4468]

166. Glycolate oxidase
   2-Demethylmenaquinone 8 + Glycolate => 2-Demethylmenaquinol 8 + Glyoxylate  (cytosol)
   Genes: glcD [b2979] and glcF [b4467] and glcE [b4468]

167. Phytase (periplasm)
   6 H2O + Myo-Inositol hexakisphosphate => Myo-Inositol + 6 Phosphate  (periplasm)
   Genes: appA [b0980]

168. Phosphopentomutase 2 (deoxyribose), EC 5.4.2.7
   2-Deoxy-D-ribose 1-phosphate <=> 2-Deoxy-D-ribose 5-phosphate  (cytosol)
   Genes: deoB [b4383]

169. Deoxyribose-phosphate aldolase, EC 4.1.2.4
   2-Deoxy-D-ribose 5-phosphate => Acetaldehyde + Glyceraldehyde 3-phosphate  (cytosol)
   Genes: deoC [b4381]

170. Phenylpropanoate Dioxygenase, EC 1.14.12.19
   H+ + Nicotinamide adenine dinucleotide - reduced + O2 + Phenylpropanoate => Cis-3-(3-carboxyethyl)-3,5-cyclohexadiene-1,2-diol + Nicotinamide adenine dinucleotide  (cytosol)
   Genes: hcaE [b2538] and hcaF [b2539] and hcaC [b2540] and hcaD [b2542]

171. 2,3-dihydroxyphenylpropionate dehydrogenase, EC 1.3.1.87
   Cis-3-(3-carboxyethyl)-3,5-cyclohexadiene-1,2-diol + Nicotinamide adenine dinucleotide => 3-(2,3-Dihydroxyphenyl)propanoate + H+ + Nicotinamide adenine dinucleotide - reduced  (cytosol)
   Genes: hcaB [b2541]

172. Ribose 1-phosphokinase
   ATP + Alpha-D-Ribose 1-phosphate => ADP + H+ + D-Ribose 1,5-bisphosphate  (cytosol)

173. Ribose-1,5-bisphosphokinase, EC 2.7.4.23
   ATP + D-Ribose 1,5-bisphosphate => ADP + 5-Phospho-alpha-D-ribose 1-diphosphate  (cytosol)
   Genes: phnN [b4094]

174. Ribose 5-phosphate phosphatase
   H2O + Alpha-D-Ribose 5-phosphate => Phosphate + D-Ribose  (periplasm)
   Genes: aphA [b4055]

175. L-rhamnose isomerase, EC 5.3.1.14
   L-Rhamnose <=> L-Rhamnulose  (cytosol)
   Genes: rhaA [b3903]

176. Rhamnulokinase, EC 2.7.1.5
   ATP + L-Rhamnulose => ADP + H+ + L-Rhamnulose 1-phosphate  (cytosol)
   Genes: rhaB [b3904]

177. L(+)-tartrate dehydratase, EC 4.2.1.32
   L-tartrate => H2O + Oxaloacetate  (cytosol)
   Genes: ttdA [b3061] and ttdB [b3062]

178. Taurine dioxygenase, EC 1.14.11.17
   2-Oxoglutarate + O2 + Taurine => Aminoacetaldehyde + CO2 + H+ + Sulfite + Succinate  (cytosol)
   Genes: tauD [b0368]

179. Alpha,alpha-trehalase (periplasm), EC 3.2.1.28
   H2O + Trehalose => 2 D-Glucose  (periplasm)
   Genes: treA [b1197]

180. UDP-N-acetyl-D-galactosamine pyrophosphohydrolase (periplasm), EC 3.6.1.45
   H2O + UDP-N-acetyl-D-galactosamine => N-Acetyl-D-galactosamine 1-phosphate + 2 H+ + UMP  (periplasm)
   Genes: ushA [b0480]

181. N-acetyl-D-galactosamine 1-phosphatase (periplasm), EC 3.1.3.10
   N-Acetyl-D-galactosamine 1-phosphate + H2O => N-Acetyl-D-galactosamine + Phosphate  (periplasm)

182. UDP-N-acetyl-D-glucosamine pyrophosphohydrolase (periplasm), EC 3.6.1.45
   H2O + UDP-N-acetyl-D-glucosamine => N-Acetyl-D-glucosamine 1-phosphate + 2 H+ + UMP  (periplasm)
   Genes: ushA [b0480]

183. N-acetyl-D-glucosamine 1-phosphatase (periplasm), EC 3.1.3.10
   N-Acetyl-D-glucosamine 1-phosphate + H2O => N-Acetyl-D-glucosamine + Phosphate  (periplasm)

184. UDPgalactose pyrophosphohydrolase, EC 3.6.1.45
   H2O + UDPgalactose => Alpha-D-Galactose 1-phosphate + 2 H+ + UMP  (periplasm)
   Genes: ushA [b0480]

185. D-galactose 1-phosphatase, EC 3.1.3.94
   Alpha-D-Galactose 1-phosphate + H2O => D-Galactose + Phosphate  (periplasm)
   Genes: agp [b1002]

186. UDPglucose pyrophosphohydrolase, EC 3.6.1.45, 3.6.1.8, 3.6.1.9
   H2O + UDPglucose => D-Glucose 1-phosphate + 2 H+ + UMP  (periplasm)
   Genes: ushA [b0480]

187. UDP-D-glucuronate pyrophosphohydrolase (periplasm)
   H2O + UDP-D-glucuronate => D-Glucuronate 1-phosphate + 2 H+ + UMP  (periplasm)
   Genes: ushA [b0480]

188. Glucuronate 1-phosphate phosphatase (periplasm)
   D-Glucuronate 1-phosphate + H2O => D-Glucuronate + Phosphate  (periplasm)

189. Uridine hydrolase, EC 3.2.2.3
   H2O + Uridine => D-Ribose + Uracil  (cytosol)
   Genes: rihB [b2162] or rihA [b0651] or rihC [b0030]

190. Xylose isomerase, EC 5.3.1.5
   D-Xylose <=> D-Xylulose  (cytosol)
   Genes: xylA [b3565]

191. Xylulokinase, EC 2.7.1.17
   ATP + D-Xylulose => ADP + H+ + D-Xylulose 5-phosphate  (cytosol)
   Genes: araB [b0063] or xylB [b3564]

192. Gamma-glutamyl-gamma aminobutyric acid dehydrogenase, EC 1.2.1.-
   Gamma-glutamyl-gamma-butyraldehyde + H2O + Nicotinamide adenine dinucleotide phosphate <=> Gamma-glutamyl-gamma aminobutyric acid + 2 H+ + Nicotinamide adenine dinucleotide phosphate - reduced  (cytosol)
   Genes: puuC [b1300]

193. Gamma-glutamyl-gamma-aminobutyric acid hydrolase, EC 3.5.1.94
   Gamma-glutamyl-gamma aminobutyric acid + H2O => 4-Aminobutanoate + L-Glutamate  (cytosol)
   Genes: puuD [b1298]

194. Gamma glutamyl putrescine synthase, EC 6.3.1.11
   ATP + L-Glutamate + Putrescine => ADP + Gamma-glutamyl-putrescine + H+ + Phosphate  (cytosol)
   Genes: puuA [b1297]

195. Gamma glutamyl putrescine oxidase
   Gamma-glutamyl-putrescine + H2O + O2 => Gamma-glutamyl-gamma-butyraldehyde + Hydrogen peroxide + Ammonium  (cytosol)
   Genes: puuB [b1301]

Genes: ghrB, mhpA, lyxK, paaJ, idnO, kdsD, gutQ, amyA, malS, bglA, atoD, atoA, acs, murQ, nanA, rihC, nagA, frmA, feaB, puuC, aldB, alsK, rpiB, allC, alsE, uxaA, malQ, nanE, nanK, araA, ulaG, hcaE, hcaF, hcaC, hcaD, rihB, rihA, ygeX, chbF, dgoK, kdgK, dgoA, paaF, dhaK, dhaL, dhaM, ptsH, ptsI, hcaB, mhpB, nfsB, dkgB, dkgA, yiaK, deoC, fumB, ybiV, fucI, fucK, ygbL, fucA, frc, fruK, frlB, frlC, frlD, suhB, aphA, gpsA, nagB, agp, garD, lgoD, dgoD, wcaK, galK, galM, melA, puuD, puuB, puuA, maa, garL, gudX, gudD, gatD, gldA, glcD, glcF, glcE, glpK, idnK, gntK, uxaC, paaH, mak, mhpC, mhpE, hyi, ghrA, idnD, ulaD, sgbH, lacZ, bglX, aldA, fucO, rhaA, mtlD, dmlA, manA, uxuB, mngB, prpD, prpB, prpC, acnB, malZ, malP, scpB, scpA, uxuA, pflA, pflB, grcA, tdcE, mhpD, oxc, paaZ, paaG, paaA, paaB, paaC, paaD, paaE, paaK, pfkA, gph, yqaB, pgm, appA, cpsG, tdcD, scpC, yhfW, deoB, pta, phnN, rbsK, araB, ulaF, sgbE, araD, rhaB, rhaD, srlD, uxaB, ttdA, ttdB, tauD, kbaZ, kbaY, gatZ, gatY, treC, otsB, otsA, treF, treA, glxR, garR, ushA, galE, galT, allD, ulaE, xylA, xylB